712411.0 (lanl/friendlyNets): Lysine biosynthesis
Organism: Olsenella sp. oral taxon 807
13 reactions and 9 genes.
The model file names no subsystems; reactions are grouped by the subsystem or pathway that their identifiers have in BiGG, VMH, KEGG or MetaCyc, so a group may be only a fragment of its pathway.

1. N-Succinyl-LL-2,6-diaminoheptanedioate amidohydrolase, EC 3.5.1.18
   N-Succinyl-L-2,6-diaminopimelate + H2O <=> Succinate + LL-2,6-Diaminopimelate  (cytosol)
   Genes: WP_050343114.1 or WP_050343143.1

2. N6-Acetyl-LL-2,6-diaminoheptanedioate amidohydrolase, EC 3.5.1.47
   N-acetyl-LL-2,6-diaminopimelate + H2O <=> LL-2,6-Diaminopimelate + Acetate  (cytosol)
   Genes: WP_216597311.1

3. LL-2,6-Diaminoheptanedioate 2-epimerase, EC 5.1.1.7
   LL-2,6-Diaminopimelate => meso-2,6-Diaminopimelate  (cytosol)

4. UDP-N-acetylmuramoyl-L-alanyl-D-glutamate:(L)-meso-2,6-diaminoheptanedioate gamma-ligase (ADP-forming), EC 6.3.2.13
   meso-2,6-Diaminopimelate + UDP-N-acetylmuramoyl-L-alanyl-D-glutamate + ATP => UDP-N-acetylmuramoyl-L-alanyl-D-gamma-glutamyl-meso-2-6-diaminopimelate + ADP + Phosphate + H+  (cytosol)
   Genes: WP_050340845.1

5. UDP-N-acetylmuramoyl-L-alanyl-D-glutamyl-meso-2,6-diaminoheptanedioate:D-alanyl-D-alanine ligase(ADP-forming), EC 6.3.2.10, 6.3.2.15
   ATP + Ala-Ala + UDP-N-acetylmuramoyl-L-alanyl-D-gamma-glutamyl-meso-2-6-diaminopimelate => ADP + Phosphate + H+ + UDP-N-acetylmuramoyl-L-alanyl-D-glutamyl-6-carboxy-L-lysyl-D-alanyl- D-alanine  (cytosol)
   Genes: WP_050343372.1

6. meso-2,6-diaminoheptanedioate carboxy-lyase (L-lysine-forming), EC 4.1.1.20
   H+ + meso-2,6-Diaminopimelate => L-Lysine + CO2  (cytosol)
   Genes: WP_253273224.1

7. L-aspartate-4-semialdehyde hydro-lyase [adding pyruvate and cyclizing; (2S,4S)-4-hydroxy-2,3,4,5-tetrahydrodipicolinate-forming], EC 4.3.3.7
   Pyruvate + L-Aspartate4-semialdehyde <=> (2S,4S)-4-Hydroxy-2,3,4,5-tetrahydrodipicolinate + H2O + H+  (cytosol)
   Genes: WP_050343570.1

8. 2,3,4,5-tetrahydrodipicolinate:NADP+ 4-oxidoreductase
   H2O + NADP + tetrahydrodipicolinate <=> NADPH + H+ + (2S,4S)-4-Hydroxy-2,3,4,5-tetrahydrodipicolinate  (cytosol)
   Genes: WP_253273225.1

9. 2,3,4,5-tetrahydrodipicolinate:NAD+ 4-oxidoreductase, EC 1.17.1.8
   H2O + NAD + tetrahydrodipicolinate <=> NADH + H+ + (2S,4S)-4-Hydroxy-2,3,4,5-tetrahydrodipicolinate  (cytosol)
   Genes: WP_253273225.1

10. rxn03012, EC 3.5.99.-
   L-2-Amino-6-oxopimelate => H2O + H+ + tetrahydrodipicolinate  (cytosol)

11. Acetyl-CoA:L-2,3,4,5-tetrahydrodipicolinate N2-acetyltransferase, EC 2.3.1.89
   tetrahydrodipicolinate + H2O + Acetyl-CoA => L-2-Acetamido-6-oxopimelate + CoA  (cytosol)
   Genes: WP_083443789.1

12. Acetyl-L,L-diaminopimelate aminotransferase, EC 2.6.1.-
   L-Glutamate + L-2-Acetamido-6-oxopimelate => 2-Oxoglutarate + N-acetyl-LL-2,6-diaminopimelate  (cytosol)

13. 2,3,4,5-Tetrahydrodipicolinate:NADP+ oxidoreductase, EC 1.3.1.26
   NADP + tetrahydrodipicolinate <=> NADPH + H+ + Dihydrodipicolinate  (cytosol)
   Genes: WP_253273225.1

Genes: WP_083443789.1, WP_216597311.1, WP_050340845.1, WP_253273224.1, WP_050343372.1, WP_253273225.1, WP_050343114.1, WP_050343143.1, WP_050343570.1